# Vancomycin resistance - Shewanella sp. W3-18-1
KEGG pathway shw01502
Organism: Shewanella sp. W3-18-1 (Prokaryotes > Bacteria > other Gammaproteobacteria > Shewanella)
Projected from a reference pathway through KEGG orthologs, so not all of it need apply to this organism.
Class: Human Diseases > Drug resistance: antimicrobial

Vancomycin (VCM) is a glycopeptide antibiotic agent that inhibits the synthesis of peptidolgycan in the production of bacterial cell walls. It is active in most Gram-positive bacteria and acts by binding to the D-Ala-D-Ala C-terminus of pentapeptide, thus blocking the addition of subunits to the peptidoglycan backbone. The resistance to VCM was first described among enterococci in the late 1980s in Europe. Subsequently, vancomycin-resistant enteococci (VRE) have been observed in many countries. The genes encoding resistance are carried on plasmids that can tranfer themselves from cell to cell and on tranponsons that can jump from plamids to the chromosome. Up to now, at least six resistance operon types are characterized, namely VanA, VanB, VanC, VanD, VanE and VanG. The VanA and VanB operons are detected on plasmids or in the chromosome, whereas the rest are found in the chromosome. In addition, Streptomyces, which is non-pathogenic, non-glycopeptide-producing actinomycete, also shows high-level resistance to VCM. In Streptomyces, novel genes (vanK and vanJ) are characterized with no counterparts found in the resistance clusters of pathogenic bacteria. The expression of vancomycin resistance pathway is induced by the VanS-VanR two component system, and D-Ala-D-Lac or D-Ala-D-Ser dipsipeptides are formed in place of D-Ala-D-Ala dipeptide. Thus, VCM cannot bind to pentadepsipeptide[D-Lac] or pentadepsipeptide[D-Ser]. The D-Ala-D-Lac variation shows high levels of resistance to VCM, especially in VanA type, wheras the D-Ala-D-Ser variation shows low levels of resistance. The modified pepidoglycan can interact with cross-linking enzymes (PBPs), thus cell wall is successfully formed.

Genes:
Sputw3181_2224: D-alanine--D-alanine ligase [K01921; EC 6.3.2.4]
Sputw3181_3416: alanine racemase [K01775; EC 5.1.1.1]
Sputw3181_0386: UDP-N-acetylmuramoyl-tripeptide--D-alanyl-D-alanine ligase [K01929; EC 6.3.2.10]
Sputw3181_0387: Phospho-N-acetylmuramoyl-pentapeptide-transferase [K01000; EC 2.7.8.13]
Sputw3181_0390: UDP-N-acetylglucosamine--N-acetylmuramyl-(pentapeptide) pyrophosphoryl-undecaprenol N-acetylglucosamine transferase [K02563; EC 2.4.1.227]
